Lysine biosynthesis in Bacteroides uniformis CL03T12C37
Subsystem of 997890.6 (emmamglass/PATHGENN), a genome-scale metabolic model of Bacteroides uniformis CL03T12C37. It holds 13 reactions and 18 genes.
The model file names no subsystems; reactions are grouped by the subsystem or pathway that their identifiers have in BiGG, VMH, KEGG or MetaCyc, so a group may be only a fragment of its pathway.
Gene identifiers with a prefix, such as bun:Bun01g_33610, appear to be sequence matches in KEGG and can belong to other species.

- Saccharopine + H2O + NAD ⇌ L-Lysine + NADH + 2-Oxoglutarate + H+ in the cytosol. N6-(L-1,3-Dicarboxypropyl)-L-Lysine:Nad+ Oxidoreductase (L-Lysine-Forming) (EC 1.5.1.7), encoded by bun:Bun01g_33610.
- 2-Oxoglutarate + LL-2,6-Diaminopimelate → tetrahydrodipicolinate + H2O + L-Glutamate + H+ in the cytosol. Ll-Dap Aminotransferase (EC 2.6.1.83), encoded by bun:Bun01g_29260 or bun:Bun01g_00830.
- N-Succinyl-L-2,6-diaminopimelate + 2-Oxoglutarate ⇌ N-Succinyl-L-2-amino-6-oxopimelate + L-Glutamate in the cytosol. N-Succinyl-L-2,6-Diaminoheptanedioate:2-Oxoglutarate Amino-Transferase (EC 2.6.1.17), encoded by bun:Bun01g_03030.
- L-2-Aminoadipate + 2-Oxoglutarate ⇌ 2-Oxoadipate + L-Glutamate in the cytosol. 2-Aminoadipic Aminotransferase (EC 2.6.1.39), encoded by ctae:BGI42_04650 or aoe:Clos_1183.
- H2O + Acetyl-CoA + tetrahydrodipicolinate ⇌ L-2-Acetamido-6-oxopimelate + CoA in the cytosol. Acetyl-CoA:L-2,3,4,5-tetrahydrodipicolinate N2-acetyltransferase (EC 2.3.1.89), encoded by fre:Franean1_5884.
- NAD + tetrahydrodipicolinate ⇌ Dihydrodipicolinate + NADH + H+ in the cytosol. (S)-2,3,4,5-tetrahydropyridine-2,6-dicarboxylate:NAD(P)+ oxidoreductase (EC 1.3.1.26), encoded by bun:Bun01g_09380.
- NADP + tetrahydrodipicolinate ⇌ NADPH + H+ + Dihydrodipicolinate in the cytosol. (S)-2,3,4,5-tetrahydropyridine-2,6-dicarboxylate:NAD(P)+ oxidoreductase (EC 1.3.1.26), encoded by bun:Bun01g_09380.
- N-Succinyl-L-2,6-diaminopimelate + H2O ⇌ Succinate + LL-2,6-Diaminopimelate in the cytosol. N-Succinyl-LL-2,6-diaminoheptanedioate amidohydrolase (EC 3.5.1.18), encoded by sda:GGS_0373.
- LL-2,6-Diaminopimelate ⇌ meso-2,6-Diaminopimelate in the cytosol. DAPE (EC 5.1.1.7), encoded by bun:Bun01g_29250.
- meso-2,6-Diaminopimelate + UDP-N-acetylmuramoyl-L-alanyl-D-glutamate + ATP → UDP-N-acetylmuramoyl-L-alanyl-D-gamma-glutamyl-meso-2-6-diaminopimelate + ADP + Phosphate + H+ in the cytosol. Udp-N-Acetylmuramoyl-L-Alanyl-D-Glutamate:(L)-Meso-2,6-Diaminoheptanedioate Gamma-Ligase (Adp-Forming) (EC 6.3.2.13), encoded by bun:Bun01g_04440 or smur:BWP33_05770.
- Ala-Ala + ATP + UDP-N-acetylmuramoyl-L-alanyl-D-gamma-glutamyl-meso-2-6-diaminopimelate ⇌ UDP-N-acetylmuramoyl-L-alanyl-D-glutamyl-6-carboxy-L-lysyl-D-alanyl- D-alanine + ADP + Phosphate + H+ in the cytosol. UDP-N-acetylmuramoyl-L-alanyl-D-glutamyl-meso-2,6-diaminopimeloyl-D-alanyl-D-alanine synthetase (EC 6.3.2.10, 6.3.2.15), encoded by mmc:Mmcs_4665 or net:Neut_0908 or bun:Bun01g_03490 or hmo:HM1_1592.
- H2O + NADP + meso-2,6-Diaminopimelate ⇌ L-2-Amino-6-oxopimelate + NADPH + NH3 + H+ in the cytosol. meso-2,6-diaminoheptanedioate:NADP+ oxidoreductase (deaminating) (EC 1.4.1.16), encoded by bun:Bun01g_37060.
- H+ + meso-2,6-Diaminopimelate → CO2 + L-Lysine in the cytosol. DAP-decarboxylase (EC 4.1.1.20), encoded by bun:Bun01g_31420.